Glycerophospholipid metabolism in an organism or community that the file does not name
Subsystem of MegaModel for ASV00004 from 2 GCFs (ModelSEED/ProjectNotebooks), a genome-scale metabolic model of an organism or community that the file does not name. It holds 106 reactions and 11 genes.
The model file names no subsystems; reactions are grouped by the subsystem or pathway that their identifiers have in BiGG, VMH, KEGG or MetaCyc, so a group may be only a fragment of its pathway.

reaction | equation | compartment | EC | gene rule | PMID
AIHPDCOATA: 14-methyl-hexa-decanoyl-ACP[acyl-carrier-protein] transferase | 14-methyl-hexa-decanoyl-ACP + CoA <=> acyl carrier protein + fa12coa,Anteiso-C17:0 CoA Anteisoheptadecanoyl-CoA | cytosol | 2.3.1.180 | g.3735.peg.1598 | -
2MBCOATA: 2-methylbutanoyl-CoA[acyl-carrier-protein] transferase | 2-methylbutanoyl-CoA(4-) + acyl carrier protein <=> 2-methylbutanoyl-ACP,2-methylbutyryl-ACP + CoA | cytosol | 2.3.1.180 | g.3735.peg.1598 | -
AIPDCOATA: 12-methyl-tetra-decanoyl-ACP[acyl-carrier-protein] transferase | 12-methyl-tetra-decanoyl-ACP + CoA <=> acyl carrier protein + fa4coa,Anteiso-C15:0 CoA Anteisopentadecanoyl-CoA | cytosol | 2.3.1.180 | g.3735.peg.1598 | -
IBCOATA: 2-methylpropionyl-CoA[acyl-carrier-protein] transferase | isobutyryl-CoA(4-) + acyl carrier protein <=> 2-methylpropionyl-ACP,isobutyryl-ACP + CoA | cytosol | 2.3.1.180 | g.3735.peg.1598 | -
IHDCOATA: 14-methyl-pentadecanoyl-ACP[acyl-carrier-protein] transferase | 14-methyl-pentadecanoyl-ACP + CoA <=> acyl carrier protein + fa6coa,Iso-C16:0 CoA Isohexadecanoyl-CoA | cytosol | 2.3.1.180 | g.3735.peg.1598 | -
IHPDCOATA: 15-methyl-hexa-decanoyl-ACP[acyl-carrier-protein] transferase | 15-methyl-hexa-decanoyl-ACP + CoA <=> acyl carrier protein + fa11coa, Iso-C17:0 CoA Isoheptadecanoyl-CoA | cytosol | 2.3.1.180 | g.3735.peg.1598 | -
IPDCOATA: 13-methyl-tetra-decanoyl-ACP[acyl-carrier-protein] transferase | 13-methyl-tetra-decanoyl-ACP + CoA <=> acyl carrier protein + fa3coa,Iso-C15:0 CoA Isopentadecanoyl-CoA | cytosol | 2.3.1.180 | g.3735.peg.1598 | -
ITDCOATA: 12-methyl-tridecanoyl-ACP[acyl-carrier-protein] transferase | 12-methyl-tridecanoyl-ACP + CoA <=> acyl carrier protein + fa1coa,Iso-C14:0 CoA Isotetradecanoyl-CoA | cytosol | 2.3.1.180 | g.3735.peg.1598 | -
IVCOATA: 3-methylbutanoyl-CoA[acyl-carrier-protein] transferase | Isovaleryl-CoA + acyl carrier protein <=> 3-methylbutanoyl-ACP,isovaleryl-ACP + CoA | cytosol | 2.3.1.180 | g.3735.peg.1598 | -
PMTCOATA: hexadecanoyl-ACP[acyl-carrier-protein] transferase | CoA + Palmitoyl-ACP (n-C16:0ACP) <=> acyl carrier protein + Palmitoyl-CoA (n-C16:0CoA) | cytosol | 2.3.1.180 | g.3735.peg.1598 | -
STCOATA: stearyl-ACP[acyl-carrier-protein] transferase | CoA + Octadecanoyl-ACP (n-C18:0ACP) <=> acyl carrier protein + Stearoyl-CoA (n-C18:0CoA) | cytosol | 2.3.1.180 | g.3735.peg.1598 | -
TDCOATA: tetradecanoyl-ACP[acyl-carrier-protein] transferase | CoA + Myristoyl-ACP (n-C14:0ACP) <=> acyl carrier protein + Tetradecanoyl-CoA (n-C14:0CoA) | cytosol | 2.3.1.180 | g.3735.peg.1598 | -
ACOAAGPAT140: myristoyl-1-acylglycerol-3-phosphate O-acyltransferase | 1-tetradecanoyl-sn-glycerol 3-phosphate + Tetradecanoyl-CoA (n-C14:0CoA) => 1,2-ditetradecanoyl-sn-glycerol 3-phosphate + CoA | cytosol | 2.3.1.51 | g.3735.peg.1625 | -
DASYN140: CDP-diacylglycerol synthetase (n-C14:0) | CTP + H+ + 1,2-ditetradecanoyl-sn-glycerol 3-phosphate => CDP-1,2-ditetradecanoylglycerol + Diphosphate | cytosol | 2.7.7.41 | g.3735.peg.136 | -
PGSA140: Phosphatidylglycerol synthase (n-C14:0) | CDP-1,2-ditetradecanoylglycerol + Glycerol 3-phosphate => Phosphatidylglycerophosphate (ditetradecanoyl, n-C14:0) + CMP + H+ | cytosol | 2.7.8.5 | g.3735.peg.714 | -
ACOAAGPAT180: stearoyl-1-acylglycerol-3-phosphate O-acyltransferase | 1-octadecanoyl-sn-glycerol 3-phosphate + Stearoyl-CoA (n-C18:0CoA) => 1,2-dioctadecanoyl-sn-glycerol 3-phosphate + CoA | cytosol | 2.3.1.51 | g.3735.peg.1625 | -
DASYN180: CDP-diacylglycerol synthetase (n-C18:0) | CTP + H+ + 1,2-dioctadecanoyl-sn-glycerol 3-phosphate => CDP-1,2-dioctadecanoylglycerol + Diphosphate | cytosol | 2.7.7.41 | g.3735.peg.136 | -
PGSA180: Phosphatidylglycerol synthase (n-C18:0) | CDP-1,2-dioctadecanoylglycerol + Glycerol 3-phosphate => CMP + H+ + Phosphatidylglycerophosphate (dioctadecanoyl, n-C18:0) | cytosol | 2.7.8.5 | g.3735.peg.714 | -
PGPP180: phosphatidylglycerol phosphate phosphatase (n-C18:0) | Phosphatidylglycerophosphate (dioctadecanoyl, n-C18:0) + H2O => Phosphatidylglycerol (dioctadecanoyl, n-C18:0) + phosphate | cytosol | 3.1.3.27 | - | -
CLPNS180: stearoyl-cardiolipin synthase | 2 Phosphatidylglycerol (dioctadecanoyl, n-C18:0) <=> cardiolipin (tetraoctadecanoyl, n-C18:0) + Glycerol | cytosol | 2.7.8.- | g.3735.peg.1475 | -
CLPNS140: myristoyl-cardiolipin synthase | 2 Phosphatidylglycerol (ditetradecanoyl, n-C14:0) <=> cardiolipin (tetratetradecanoyl, n-C14:0) + Glycerol | cytosol | 2.7.8.- | g.3735.peg.1475 | -
CLPNS160: palmitoyl-cardiolipin synthase | 2 Phosphatidylglycerol (dihexadecanoyl, n-C16:0) <=> cardiolipin (tetrahexadecanoyl, n-C16:0) + Glycerol | cytosol | 2.7.8.- | g.3735.peg.1475 | -
CLPNSAI15: anteisopentadecanoyl-cardiolipin synthase | 2 Phosphatidylglycerol (12-methyl-tetradecanoyl, anteiso-C15) <=> cardiolipin (12-methyl-tetradecanoyl, anteiso-C15) + Glycerol | cytosol | 2.7.8.- | g.3735.peg.1475 | -
CLPNSAI17: anteisoheptadecanoyl-cardiolipin synthase | 2 Phosphatidylglycerol (14-methyl-hexadecanoyl, anteiso-C17) <=> cardiolipin (14-methyl-hexadecanoyl, anteiso-C17) + Glycerol | cytosol | 2.7.8.- | g.3735.peg.1475 | -
CLPNSI14: isotetradecanoyl-cardiolipin synthase | 2 Phosphatidylglycerol (12-methyltridecanoyl, iso-C14) <=> cardiolipin (12-methyl-tridecanoyl, iso-C14) + Glycerol | cytosol | 2.7.8.- | g.3735.peg.1475 | -
CLPNSI15: isopentadecanoyl-cardiolipin synthase | 2 Phosphatidylglycerol (13-methyltetradecanoyl, iso-C15) <=> cardiolipin (13-methyl-tetradecanoyl, iso-C15) + Glycerol | cytosol | 2.7.8.- | g.3735.peg.1475 | -
CLPNSI16: isohexadecanoyl-cardiolipin synthase | 2 Phosphatidylglycerol (14-methylpentadecanoyl, iso-C16) <=> cardiolipin (14-methyl-pentadecanoyl, iso-C16) + Glycerol | cytosol | 2.7.8.- | g.3735.peg.1475 | -
CLPNSI17: isoheptadecanoyl-cardiolipin synthase | 2 Phosphatidylglycerol (15-methyl-hexadecanoyl, iso-C17) <=> cardiolipin (15-methyl-hexadecanoyl, iso-C17) + Glycerol | cytosol | 2.7.8.- | g.3735.peg.1475 | -
PSSA180: Phosphatidylserine syntase (n-C18:0) | CDP-1,2-dioctadecanoylglycerol + L-serine => CMP + H+ + phosphatidylserine (dioctadecanoyl, n-C18:0) | cytosol | 2.7.8.8 | - | -
PSD180: Phosphatidylserine decarboxylase (n-C18:0) | phosphatidylserine (dioctadecanoyl, n-C18:0) + H+ => phosphatidylethanolamine (dioctadecanoyl, n-C18:0) + CO2 | cytosol | 4.1.1.65 | - | -
ACOAAGPAT160: palmitoyl-1-acylglycerol-3-phosphate O-acyltransferase | 1-hexadecanoyl-sn-glycerol 3-phosphate + Palmitoyl-CoA (n-C16:0CoA) => 1,2-dihexadecanoyl-sn-glycerol 3-phosphate + CoA | cytosol | 2.3.1.51 | g.3735.peg.1625 | -
DASYN160: CDP-diacylglycerol synthetase (n-C16:0) | CTP + H+ + 1,2-dihexadecanoyl-sn-glycerol 3-phosphate => CDP-1,2-dihexadecanoylglycerol + Diphosphate | cytosol | 2.7.7.41 | g.3735.peg.136 | -
PGSA160: Phosphatidylglycerol synthase (n-C16:0) | CDP-1,2-dihexadecanoylglycerol + Glycerol 3-phosphate => Phosphatidylglycerophosphate (dihexadecanoyl, n-C16:0) + CMP + H+ | cytosol | 2.7.8.5 | g.3735.peg.714 | -
ACOAAGPATI14: isotetradecanoyl-1-acylglycerol-3-phosphate O-acyltransferase | 1-isotetradecanoyl-sn-glycerol 3-phosphate (12-methyl-tridecanoyl, iso-C14) + fa1coa,Iso-C14:0 CoA Isotetradecanoyl-CoA => 1,2-diisotetradecanoyl-sn-glycerol 3-phosphate (12-methyl-tridecanoyl, iso-C14) + CoA + H+ | cytosol | 2.3.1.51 | g.3735.peg.1625 | -
DASYNI14: isotetradecanoyl-phosphatidate cytidylyltransferase | CTP + H+ + 1,2-diisotetradecanoyl-sn-glycerol 3-phosphate (12-methyl-tridecanoyl, iso-C14) => CDP-1,2-diisotetradecanoylglycerol (12-methyl-tridecanoyl, iso-C14) + Diphosphate | cytosol | 2.7.7.41 | g.3735.peg.136 | -
PGSAI14: isotetradecanoyl-CDPdiacylglycerolsn-glycerol-3-phosphate 3-phosphatidyltransferase | CDP-1,2-diisotetradecanoylglycerol (12-methyl-tridecanoyl, iso-C14) + Glycerol 3-phosphate => Phosphatidylglycerophosphate (12-methyltridecanoyl, iso-C14) + CMP + H+ | cytosol | 2.7.8.5 | g.3735.peg.714 | -
G3PATI14: isotetradecanoyl-glycerol-3-phosphate O-acyltransferase | Glycerol 3-phosphate + H+ + fa1coa,Iso-C14:0 CoA Isotetradecanoyl-CoA => 1-isotetradecanoyl-sn-glycerol 3-phosphate (12-methyl-tridecanoyl, iso-C14) + CoA | cytosol | 2.3.1.15 | g.3735.peg.1728 and g.3735.peg.1723 | -
ACOAAGPATI15: isopentadecanoyl-1-acylglycerol-3-phosphate O-acyltransferase | 1-isopentadecanoyl-sn-glycerol 3-phosphate (13-methyl-tetradecanoyl, iso-C15) + fa3coa,Iso-C15:0 CoA Isopentadecanoyl-CoA => 1,2-diisopentadecanoyl-sn-glycerol 3-phosphate (13-methyl-tetradecanoyl, iso-C15) + CoA + H+ | cytosol | 2.3.1.51 | g.3735.peg.1625 | -
DASYNI15: isopentadecanoyl-phosphatidate cytidylyltransferase | CTP + H+ + 1,2-diisopentadecanoyl-sn-glycerol 3-phosphate (13-methyl-tetradecanoyl, iso-C15) => CDP-1,2-diisopentadecanoylglycerol (13-methyl-tetradecanoyl, iso-C15) + Diphosphate | cytosol | 2.7.7.41 | g.3735.peg.136 | -
PGSAI15: isopentadecanoyl-CDPdiacylglycerolsn-glycerol-3-phosphate 3-phosphatidyltransferase | CDP-1,2-diisopentadecanoylglycerol (13-methyl-tetradecanoyl, iso-C15) + Glycerol 3-phosphate => Phosphatidylglycerophosphate (13-methyltetradecanoyl, iso-C15) + CMP + H+ | cytosol | 2.7.8.5 | g.3735.peg.714 | -
G3PATI15: isopentadecanoyl-glycerol-3-phosphate O-acyltransferase | Glycerol 3-phosphate + H+ + fa3coa,Iso-C15:0 CoA Isopentadecanoyl-CoA => 1-isopentadecanoyl-sn-glycerol 3-phosphate (13-methyl-tetradecanoyl, iso-C15) + CoA | cytosol | 2.3.1.15 | g.3735.peg.1728 and g.3735.peg.1723 | -
ACOAAGPATI17: isoheptadecanoyl-1-acylglycerol-3-phosphate O-acyltransferase | 1-isoheptadecanoyl-sn-glycerol 3-phosphate (15-methyl-hexadecanoyl, iso-C17) + fa11coa, Iso-C17:0 CoA Isoheptadecanoyl-CoA => 1,2-diisoheptadecanoyl-sn-glycerol 3-phosphate (15-methyl-hexadecanoyl, iso-C17) + CoA | cytosol | 2.3.1.51 | g.3735.peg.1625 | -
DASYNI17: isoheptadecanoyl-phosphatidate cytidylyltransferase | CTP + H+ + 1,2-diisoheptadecanoyl-sn-glycerol 3-phosphate (15-methyl-hexadecanoyl, iso-C17) => CDP-1,2-diisoheptadecanoylglycerol (15-methyl-hexadecanoyl, iso-C17) + Diphosphate | cytosol | 2.7.7.41 | g.3735.peg.136 | -
PGSAI17: isoheptadecanoyl-CDPdiacylglycerolsn-glycerol-3-phosphate 3-phosphatidyltransferase | CDP-1,2-diisoheptadecanoylglycerol (15-methyl-hexadecanoyl, iso-C17) + Glycerol 3-phosphate => CMP + H+ + Phosphatidylglycerophosphate (15-methyl-hexadecanoyl, iso-C17) | cytosol | 2.7.8.5 | g.3735.peg.714 | -
PGPPI17: isoheptadecanoyl-Phosphatidylglycerophosphate phosphohydrolase | Phosphatidylglycerophosphate (15-methyl-hexadecanoyl, iso-C17) + H2O => Phosphatidylglycerol (15-methyl-hexadecanoyl, iso-C17) + phosphate | cytosol | 3.1.3.27 | - | -
PSSAI17: isoheptadecanoyl-CDPdiacylglycerol-serine O-phosphatidyltransferase | CDP-1,2-diisoheptadecanoylglycerol (15-methyl-hexadecanoyl, iso-C17) + L-serine => CMP + H+ + Phosphatidylserine (15-methyl-hexadecanoyl, iso-C17) | cytosol | 2.7.8.8 | - | -
PSDI17: isoheptadecanoyl-phosphatidylserine decarboxylase | Phosphatidylserine (15-methyl-hexadecanoyl, iso-C17) + H+ => Phosphatidylethanolamine (15-methyl-hexadecanoyl, iso-C17) + CO2 | cytosol | 4.1.1.65 | - | -
PAI17P: isoheptadecanoyl-phosphatidic acid phosphatase | H2O + 1,2-diisoheptadecanoyl-sn-glycerol 3-phosphate (15-methyl-hexadecanoyl, iso-C17) => 1,2-Diisoheptadecanoyl-sn-glycerol + phosphate | cytosol | 3.1.3.4 | - | -
IHDGK: isoheptadecanoyl-Diacylglycerol kinase | 1,2-Diisoheptadecanoyl-sn-glycerol + ATP => ADP + H+ + 1,2-diisoheptadecanoyl-sn-glycerol 3-phosphate (15-methyl-hexadecanoyl, iso-C17) | cytosol | 2.7.1.107 | g.3735.peg.212 | -
G3PATI17: isoheptadecanoyl-glycerol-3-phosphate O-acyltransferase | Glycerol 3-phosphate + fa11coa, Iso-C17:0 CoA Isoheptadecanoyl-CoA => 1-isoheptadecanoyl-sn-glycerol 3-phosphate (15-methyl-hexadecanoyl, iso-C17) + CoA | cytosol | 2.3.1.15 | g.3735.peg.1723 and g.3735.peg.1728 | -
ACOAAGPATI16: isohexadecanoyl-1-acylglycerol-3-phosphate O-acyltransferase | 1-isohexadecanoyl-sn-glycerol 3-phosphate (14-methyl-pentadecanoyl, iso-C16) + fa6coa,Iso-C16:0 CoA Isohexadecanoyl-CoA => 1,2-diisohexadecanoyl-sn-glycerol 3-phosphate (14-methyl-pentadecanoyl, iso-C16) + CoA + H+ | cytosol | 2.3.1.51 | g.3735.peg.1625 | -
DASYNI16: isohexadecanoyl-phosphatidate cytidylyltransferase | CTP + H+ + 1,2-diisohexadecanoyl-sn-glycerol 3-phosphate (14-methyl-pentadecanoyl, iso-C16) => CDP-1,2-diisohexadecanoylglycerol (14-methyl-pentadecanoyl, iso-C16) + Diphosphate | cytosol | 2.7.7.41 | g.3735.peg.136 | -
PGSAI16: isohexadecanoyl-CDPdiacylglycerolsn-glycerol-3-phosphate 3-phosphatidyltransferase | CDP-1,2-diisohexadecanoylglycerol (14-methyl-pentadecanoyl, iso-C16) + Glycerol 3-phosphate => Phosphatidylglycerophosphate (14-methylpentadecanoyl, iso-C16) + CMP + H+ | cytosol | 2.7.8.5 | g.3735.peg.714 | -
G3PATI16: isohexadecanoyl-glycerol-3-phosphate O-acyltransferase | Glycerol 3-phosphate + H+ + fa6coa,Iso-C16:0 CoA Isohexadecanoyl-CoA => 1-isohexadecanoyl-sn-glycerol 3-phosphate (14-methyl-pentadecanoyl, iso-C16) + CoA | cytosol | 2.3.1.15 | g.3735.peg.1723 and g.3735.peg.1728 | -
ACOAAGPATAI15: anteisopentadecanoyl-1-acylglycerol-3-phosphate O-acyltransferase | 1-anteisopentadecanoyl-sn-glycerol 3-phosphate (12-methyl-tetradecanoyl, anteiso-C15) + fa4coa,Anteiso-C15:0 CoA Anteisopentadecanoyl-CoA => 1,2-dianteisopentadecanoyl-sn-glycerol 3-phosphate (12-methyl-tetradecanoyl, anteiso-C15) + CoA + H+ | cytosol | 2.3.1.51 | g.3735.peg.1625 | -
DASYNAI15: anteisopentadecanoyl-phosphatidate cytidylyltransferase | CTP + H+ + 1,2-dianteisopentadecanoyl-sn-glycerol 3-phosphate (12-methyl-tetradecanoyl, anteiso-C15) => CDP-1,2-dianteisopentadecanoylglycerol (12-methyl-tetradecanoyl, anteiso-C15) + Diphosphate | cytosol | 2.7.7.41 | g.3735.peg.136 | -
PGSAAI15: anteisopentadecanoyl-CDPdiacylglycerolsn-glycerol-3-phosphate 3-phosphatidyltransferase | CDP-1,2-dianteisopentadecanoylglycerol (12-methyl-tetradecanoyl, anteiso-C15) + Glycerol 3-phosphate => Phosphatidylglycerophosphate (12-methyl-tetradecanoyl, anteiso-C15) + CMP + H+ | cytosol | 2.7.8.5 | g.3735.peg.714 | -
G3PATAI15: anteisopentadecanoyl-glycerol-3-phosphate O-acyltransferase | fa4coa,Anteiso-C15:0 CoA Anteisopentadecanoyl-CoA + Glycerol 3-phosphate + H+ => 1-anteisopentadecanoyl-sn-glycerol 3-phosphate (12-methyl-tetradecanoyl, anteiso-C15) + CoA | cytosol | 2.3.1.15 | g.3735.peg.1723 and g.3735.peg.1728 | -
ACOAAGPATAI17: anteisoheptadecanoyl-1-acylglycerol-3-phosphate O-acyltransferase | 1-anteisoheptadecanoyl-sn-glycerol 3-phosphate (14-methyl-hexadecanoyl, anteiso-C17) + fa12coa,Anteiso-C17:0 CoA Anteisoheptadecanoyl-CoA => 1,2-dianteisoheptadecanoyl-sn-glycerol 3-phosphate (14-methyl-hexadecanoyl, anteiso-C17) + CoA | cytosol | 2.3.1.51 | g.3735.peg.1625 | -
DASYNAI17: anteisoheptadecanoyl-phosphatidate cytidylyltransferase | CTP + H+ + 1,2-dianteisoheptadecanoyl-sn-glycerol 3-phosphate (14-methyl-hexadecanoyl, anteiso-C17) => CDP-1,2-dianteisoheptadecanoylglycerol (14-methyl-hexadecanoyl, anteiso-C17) + Diphosphate | cytosol | 2.7.7.41 | g.3735.peg.136 | -
PGSAAI17: anteisoheptadecanoyl-CDPdiacylglycerolsn-glycerol-3-phosphate 3-phosphatidyltransferase | CDP-1,2-dianteisoheptadecanoylglycerol (14-methyl-hexadecanoyl, anteiso-C17) + Glycerol 3-phosphate => CMP + H+ + Phosphatidylglycerophosphate (14-methyl-hexadecanoyl, anteiso-C17) | cytosol | 2.7.8.5 | g.3735.peg.714 | -
PGPPAI17: anteisoheptadecanoyl-Phosphatidylglycerophosphate phosphohydrolase | Phosphatidylglycerophosphate (14-methyl-hexadecanoyl, anteiso-C17) + H2O => Phosphatidylglycerol (14-methyl-hexadecanoyl, anteiso-C17) + phosphate | cytosol | 3.1.3.27 | - | -
PSSAAI17: anteisoheptadecanoyl-CDPdiacylglycerol-serine O-phosphatidyltransferase | CDP-1,2-dianteisoheptadecanoylglycerol (14-methyl-hexadecanoyl, anteiso-C17) + L-serine => CMP + H+ + Phosphatidylserine (14-methyl-hexadecanoyl, anteiso-C17) | cytosol | 2.7.8.8 | - | -
PSDAI17: anteisoheptadecanoyl-phosphatidylserine decarboxylase | Phosphatidylserine (14-methyl-hexadecanoyl, anteiso-C17) + H+ => Phosphatidylethanolamine (14-methyl-hexadecanoyl, anteiso-C17) + CO2 | cytosol | 4.1.1.65 | - | -
PAAI17P: anteisoheptadecanoyl-phosphatidic acid phosphatase | H2O + 1,2-dianteisoheptadecanoyl-sn-glycerol 3-phosphate (14-methyl-hexadecanoyl, anteiso-C17) => 1,2-Dianteisoheptadecanoyl-sn-glycerol + phosphate | cytosol | 3.1.3.4 | - | -
AIHDUDPMG: anteisoheptadecanoyl-UDP-glucosyltransferase (monoglucosyl) | 1,2-Dianteisoheptadecanoyl-sn-glycerol + UDPglucose <=> Monoglucosyl-1,2 dianteisoheptadecanoylglycerol + UDP + H+ | cytosol | - | - | -
AIHDUPDG: anteisoheptadecanoyl-UDP-glucosyltransferase (diglucosyl) | Monoglucosyl-1,2 dianteisoheptadecanoylglycerol + UDPglucose <=> Diglucosyl-1,2 dianteisoheptadecanoylglycerol + H+ + UDP | cytosol | - | - | -
IAHDGK: anteisoheptadecanoyl-Diacylglycerol kinase | 1,2-Dianteisoheptadecanoyl-sn-glycerol + ATP => ADP + H+ + 1,2-dianteisoheptadecanoyl-sn-glycerol 3-phosphate (14-methyl-hexadecanoyl, anteiso-C17) | cytosol | 2.7.1.107 | g.3735.peg.212 | -
G3PATAI17: anteisoheptadecanoyl-glycerol-3-phosphate O-acyltransferase | fa12coa,Anteiso-C17:0 CoA Anteisoheptadecanoyl-CoA + Glycerol 3-phosphate => 1-anteisoheptadecanoyl-sn-glycerol 3-phosphate (14-methyl-hexadecanoyl, anteiso-C17) + CoA | cytosol | 2.3.1.15 | g.3735.peg.1723 and g.3735.peg.1728 | -
DAGK120: diacylglycerol kinase (n-C12:0) | 1,2-Diacyl-sn-glycerol (didodecanoyl, n-C12:0) + ATP => ADP + H+ + 1,2-didodecanoyl-sn-glycerol 3-phosphate | cytosol | 2.7.1.107 | g.3735.peg.212 | -
DASYN120: CDP-diacylglycerol synthetase (n-C12:0) | CTP + H+ + 1,2-didodecanoyl-sn-glycerol 3-phosphate => CDP-1,2-didodecanoylglycerol + Diphosphate | cytosol | 2.7.7.41 | g.3735.peg.136 | -
PGSA120: Phosphatidylglycerol synthase (n-C12:0) | CDP-1,2-didodecanoylglycerol + Glycerol 3-phosphate => Phosphatidylglycerophosphate (didodecanoyl, n-C12:0) + CMP + H+ | cytosol | 2.7.8.5 | g.3735.peg.714 | -
DAGK140: diacylglycerol kinase (n-C14:0) | 1,2-Diacyl-sn-glycerol (ditetradecanoyl, n-C14:0) + ATP => ADP + H+ + 1,2-ditetradecanoyl-sn-glycerol 3-phosphate | cytosol | 2.7.1.107 | g.3735.peg.212 | -
DAGK141: diacylglycerol kinase (n-C14:1) | 1,2-Diacyl-sn-glycerol (ditetradec-7-enoyl, n-C14:1) + ATP => ADP + H+ + 1,2-ditetradec-7-enoyl-sn-glycerol 3-phosphate | cytosol | 2.7.1.107 | g.3735.peg.212 | -
DASYN141: CDP-diacylglycerol synthetase (n-C14:1) | CTP + H+ + 1,2-ditetradec-7-enoyl-sn-glycerol 3-phosphate => CDP-1,2-ditetradec-7-enoylglycerol + Diphosphate | cytosol | 2.7.7.41 | g.3735.peg.136 | -
PGSA141: Phosphatidylglycerol synthase (n-C14:1) | CDP-1,2-ditetradec-7-enoylglycerol + Glycerol 3-phosphate => Phosphatidylglycerophosphate (ditetradec-7-enoyl, n-C14:1) + CMP + H+ | cytosol | 2.7.8.5 | g.3735.peg.714 | -
DAGK160: diacylglycerol kinase (n-C16:0) | 1,2-Diacyl-sn-glycerol (dihexadecanoyl, n-C16:0) + ATP => ADP + H+ + 1,2-dihexadecanoyl-sn-glycerol 3-phosphate | cytosol | 2.7.1.107 | g.3735.peg.212 | -
DAGK161: diacylglycerol kinase (n-C16:1) | 1,2-Diacyl-sn-glycerol (dihexadec-9-enoyl, n-C16:1) + ATP => ADP + H+ + 1,2-dihexadec-9-enoyl-sn-glycerol 3-phosphate | cytosol | 2.7.1.107 | g.3735.peg.212 | -
DASYN161: CDP-diacylglycerol synthetase (n-C16:1) | CTP + H+ + 1,2-dihexadec-9-enoyl-sn-glycerol 3-phosphate => CDP-1,2-dihexadec-9-enoylglycerol + Diphosphate | cytosol | 2.7.7.41 | g.3735.peg.136 | -
PGSA161: Phosphatidylglycerol synthase (n-C16:1) | CDP-1,2-dihexadec-9-enoylglycerol + Glycerol 3-phosphate => Phosphatidylglycerophosphate (dihexadec-9-enoyl, n-C16:1) + CMP + H+ | cytosol | 2.7.8.5 | g.3735.peg.714 | -
DAGK180: diacylglycerol kinase (n-C18:0) | 1,2-Diacyl-sn-glycerol (dioctadecanoyl, n-C18:0) + ATP => ADP + H+ + 1,2-dioctadecanoyl-sn-glycerol 3-phosphate | cytosol | 2.7.1.107 | g.3735.peg.212 | -
DAGK181: diacylglycerol kinase (n-C18:1) | 1,2-Diacyl-sn-glycerol (dioctadec-11-enoyl, n-C18:1) + ATP => ADP + H+ + 1,2-dioctadec-11-enoyl-sn-glycerol 3-phosphate | cytosol | 2.7.1.107 | g.3735.peg.212 | -
DASYN181: CDP-diacylglycerol synthetase (n-C18:1) | CTP + H+ + 1,2-dioctadec-11-enoyl-sn-glycerol 3-phosphate => CDP-1,2-dioctadec-11-enoylglycerol + Diphosphate | cytosol | 2.7.7.41 | g.3735.peg.136 | -
PGSA181: Phosphatidylglycerol synthase (n-C18:1) | CDP-1,2-dioctadec-11-enoylglycerol + Glycerol 3-phosphate => Phosphatidylglycerophosphate (dioctadec-11-enoyl, n-C18:1) + CMP + H+ | cytosol | 2.7.8.5 | g.3735.peg.714 | -
GPDDA1: Glycerophosphodiester Phosphodiesterase (Glycerophosphocholine) | sn-Glycero-3-phosphocholine + H2O => Choline + Glycerol 3-phosphate + H+ | cytosol | 3.1.4.2, 3.1.4.46 | g.3735.peg.521 or g.3735.peg.1259 | -
G3PAT120: glycerol-3-phosphate acyltransferase (C12:0) | Glycerol 3-phosphate + Dodecanoyl-ACP (n-C12:0ACP) => 1-acyl-sn-glycerol 3-phosphate(2-) + acyl carrier protein | cytosol | 2.3.1.15 | g.3735.peg.1723 and g.3735.peg.1728 | -
AGPAT120: 1-tetradecanoyl-sn-glycerol 3-phosphate O-acyltransferase (n-C12:0) | 1-acyl-sn-glycerol 3-phosphate(2-) + Dodecanoyl-ACP (n-C12:0ACP) => 1,2-didodecanoyl-sn-glycerol 3-phosphate + acyl carrier protein | cytosol | 2.3.1.51 | g.3735.peg.1625 | -
G3PAT140: glycerol-3-phosphate acyltransferase (C14:0) | Glycerol 3-phosphate + Myristoyl-ACP (n-C14:0ACP) => 1-tetradecanoyl-sn-glycerol 3-phosphate + acyl carrier protein | cytosol | 2.3.1.15 | g.3735.peg.1728 and g.3735.peg.1723 | -
AGPAT140: 1-tetradecanoyl-sn-glycerol 3-phosphate O-acyltransferase (n-C14:0) | 1-tetradecanoyl-sn-glycerol 3-phosphate + Myristoyl-ACP (n-C14:0ACP) => acyl carrier protein + 1,2-ditetradecanoyl-sn-glycerol 3-phosphate | cytosol | 2.3.1.51 | g.3735.peg.1625 | -
G3PAT141: glycerol-3-phosphate acyltransferase (C14:1) | Glycerol 3-phosphate + cis-tetradec-7-enoyl-[acyl-carrier protein] (n-C14:1) => 1-tetradec-7-enoyl-sn-glycerol 3-phosphate + acyl carrier protein | cytosol | 2.3.1.15 | g.3735.peg.1723 and g.3735.peg.1728 | -
AGPAT141: 1-tetradec-7-enoyl-sn-glycerol 3-phosphate O-acyltransferase (n-C14:1) | 1-tetradec-7-enoyl-sn-glycerol 3-phosphate + cis-tetradec-7-enoyl-[acyl-carrier protein] (n-C14:1) => 1,2-ditetradec-7-enoyl-sn-glycerol 3-phosphate + acyl carrier protein | cytosol | 2.3.1.51 | g.3735.peg.1625 | -
G3PAT160: glycerol-3-phosphate acyltransferase (C16:0) | Glycerol 3-phosphate + Palmitoyl-ACP (n-C16:0ACP) => 1-hexadecanoyl-sn-glycerol 3-phosphate + acyl carrier protein | cytosol | 2.3.1.15 | g.3735.peg.1723 and g.3735.peg.1728 | -
AGPAT160: 1-hexadecanoyl-sn-glycerol 3-phosphate O-acyltransferase (n-C16:0) | 1-hexadecanoyl-sn-glycerol 3-phosphate + Palmitoyl-ACP (n-C16:0ACP) => acyl carrier protein + 1,2-dihexadecanoyl-sn-glycerol 3-phosphate | cytosol | 2.3.1.51 | g.3735.peg.1625 | -
G3PAT161: glycerol-3-phosphate acyltransferase (C16:1) | Glycerol 3-phosphate + cis-hexadec-9-enoyl-[acyl-carrier protein] (n-C16:1) => 1-hexadec-9-enoyl-sn-glycerol 3-phosphate + acyl carrier protein | cytosol | 2.3.1.15 | g.3735.peg.1723 and g.3735.peg.1728 | -
AGPAT161: 1-hexadec-7-enoyl-sn-glycerol 3-phosphate O-acyltransferase (n-C16:1) | 1-hexadec-9-enoyl-sn-glycerol 3-phosphate + cis-hexadec-9-enoyl-[acyl-carrier protein] (n-C16:1) => 1,2-dihexadec-9-enoyl-sn-glycerol 3-phosphate + acyl carrier protein | cytosol | 2.3.1.51 | g.3735.peg.1625 | -
G3PAT180: glycerol-3-phosphate acyltransferase (C18:0) | Glycerol 3-phosphate + Octadecanoyl-ACP (n-C18:0ACP) => 1-octadecanoyl-sn-glycerol 3-phosphate + acyl carrier protein | cytosol | 2.3.1.15 | g.3735.peg.1723 and g.3735.peg.1728 | -
AGPAT180: 1-octadecanoyl-sn-glycerol 3-phosphate O-acyltransferase (n-C18:0) | Octadecanoyl-ACP (n-C18:0ACP) + 1-octadecanoyl-sn-glycerol 3-phosphate => acyl carrier protein + 1,2-dioctadecanoyl-sn-glycerol 3-phosphate | cytosol | 2.3.1.51 | g.3735.peg.1625 | -
G3PAT181: glycerol-3-phosphate acyltransferase (C18:1) | Glycerol 3-phosphate + cis-octadec-11-enoyl-[acyl-carrier protein] (n-C18:1) => 1-octadec-11-enoyl-sn-glycerol 3-phosphate + acyl carrier protein | cytosol | 2.3.1.15 | g.3735.peg.1723 and g.3735.peg.1728 | -
AGPAT181: 1-octadec-7-enoyl-sn-glycerol 3-phosphate O-acyltransferase (n-C18:1) | 1-octadec-11-enoyl-sn-glycerol 3-phosphate + cis-octadec-11-enoyl-[acyl-carrier protein] (n-C18:1) => 1,2-dioctadec-11-enoyl-sn-glycerol 3-phosphate + acyl carrier protein | cytosol | 2.3.1.51 | g.3735.peg.1625 | -
G3PD1: Glycerol-3-Phosphate Dehydrogenase (NAD) | Glycerol 3-phosphate + NAD+ <=> Dihydroxyacetone phosphate + H+ + NADH | cytosol | 1.1.1.94 | g.3735.peg.1110 or g.3735.peg.1110 | -
GPDDA2: Glycerophosphodiester phosphodiesterase (Glycerophosphoethanolamine) | sn-Glycero-3-phosphoethanolamine + H2O => Ethanolamine + Glycerol 3-phosphate + H+ | cytosol | 3.1.4.46 | g.3735.peg.521 or g.3735.peg.1259 | -
GPDDA4: Glycerophosphodiester phosphodiesterase (Glycerophosphoglycerol) | Glycerophosphoglycerol + H2O => Glycerol 3-phosphate + Glycerol + H+ | cytosol | 3.1.4.46 | g.3735.peg.521 or g.3735.peg.1259 | -
IAPDGK: anteisopentadecanoyl-Diacylglycerol kinase | 1,2-Dianteisopentadecanoyl-sn-glycerol + ATP => ADP + H+ + 1,2-dianteisopentadecanoyl-sn-glycerol 3-phosphate (12-methyl-tetradecanoyl, anteiso-C15) | cytosol | 2.7.1.107 | g.3735.peg.212 | -
IHXDGK: isohexadecanoyl-Diacylglycerol kinase | 1,2-Diisohexadecanoyl-sn-glycerol + ATP => ADP + H+ + 1,2-diisohexadecanoyl-sn-glycerol 3-phosphate (14-methyl-pentadecanoyl, iso-C16) | cytosol | 2.7.1.107 | g.3735.peg.212 | -
IPDGK: isopentadecanoyl-Diacylglycerol kinase | 1,2-Diisopentadecanoyl-sn-glycerol + ATP => ADP + H+ + 1,2-diisopentadecanoyl-sn-glycerol 3-phosphate (13-methyl-tetradecanoyl, iso-C15) | cytosol | 2.7.1.107 | g.3735.peg.212 | -
ITDGK: isotetradecanoyl-Diacylglycerol kinase | 1,2-Diisotetradecanoyl-sn-glycerol + ATP => ADP + H+ + 1,2-diisotetradecanoyl-sn-glycerol 3-phosphate (12-methyl-tridecanoyl, iso-C14) | cytosol | 2.7.1.107 | g.3735.peg.212 | -